Pyrimidine metabolism in an organism that the file does not name (part 1 of 2)
Subsystem of ecMouseGEM_batch (ecModels, model), a genome-scale metabolic model of an organism that the file does not name. It holds 388 reactions and 74 genes.

1. MA-R08637
   cytosine + H2O => NH3 + uracil  (cytosol)

2. MA-R04343, EC 2.4.2.9
   PRPP + uracil => PPi + UMP  (cytosol)
   Genes: Uprt

3. (arm)
   H2O + UMP => pmet_MA-R03970  (cytosol)
   Genes: Nt5c or Nt5c1a or Nt5c1b or Nt5c2 or Nt5c3 or Nt5c3b or Nt5e or Nt5m

4. (No1)
   0.00023148 prot_Q9JM14 + pmet_MA-R03970 => Pi + uridine  (cytosol)
   Genes: Nt5c

5. (arm)
   ITP + uridine => pmet_MA-R03969  (cytosol)
   Genes: Uck1 or Uck2

6. (No1)
   8.6806e-05 prot_P52623 + pmet_MA-R03969 => H+ + IDP + UMP  (cytosol)
   Genes: Uck1

7. (reversible) (No1)
   ATP + UMP + 3.1584e-07 prot_Q9DBP5 => ADP + UDP  (cytosol)
   Genes: Cmpk1

8. (No2)
   8.6806e-05 prot_Q99PM9 + pmet_MA-R03969 => H+ + IDP + UMP  (cytosol)
   Genes: Uck2

9. (arm)
   Pi + uridine => pmet_MA-R04579  (cytosol)
   Genes: Upp1 or Upp2

10. (No1)
   pmet_MA-R04579 + 5.8727e-06 prot_P52624 => ribose-1-phosphate + uracil  (cytosol)
   Genes: Upp1

11. (reversible) (arm)
   ribose-1-phosphate + uracil => pmet_MA-R04579_REV  (cytosol)
   Genes: Upp1 or Upp2

12. (reversible) (No1)
   5.8727e-06 prot_P52624 + pmet_MA-R04579_REV => Pi + uridine  (cytosol)
   Genes: Upp1

13. (arm)
   ATP + uridine => pmet_MA-R05299  (cytosol)
   Genes: Uck1 or Uck2 or Uckl1

14. (No1)
   8.6806e-05 prot_P52623 + pmet_MA-R05299 => ADP + H+ + UMP  (cytosol)
   Genes: Uck1

15. (No2)
   8.6806e-05 prot_Q99PM9 + pmet_MA-R05299 => ADP + H+ + UMP  (cytosol)
   Genes: Uck2

16. (No3)
   8.6806e-05 prot_Q91YL3 + pmet_MA-R05299 => ADP + H+ + UMP  (cytosol)
   Genes: Uckl1

17. (arm)
   dUTP + uridine => pmet_MA-R05352  (cytosol)
   Genes: Uck1 or Uck2 or Uckl1

18. (No1)
   8.6806e-05 prot_P52623 + pmet_MA-R05352 => dUDP + H+ + UMP  (cytosol)
   Genes: Uck1

19. (reversible) (arm)
   ATP + dUDP => pmet_MA-R04673_REV  (cytosol)
   Genes: Nme1 or Nme2 or Nme3 or Nme4 or Nme5 or Nme6 or Nme7

20. (reversible) (No1)
   3.1584e-07 prot_P15532 + pmet_MA-R04673_REV => ADP + dUTP  (cytosol)
   Genes: Nme1

21. DUTP Diphosphatase
   dUTP + H2O => dUMP + H+ + PPi  (cytosol)

22. (arm)
   dUMP + H2O => pmet_MA-R04642  (cytosol)
   Genes: Nt5c or Nt5m

23. (No1)
   0.00023148 prot_Q9JM14 + pmet_MA-R04642 => deoxyuridine + Pi  (cytosol)
   Genes: Nt5c

24. (No1)
   deoxyuridine + dGTP + 9.8503e-07 prot_P04184 => dGDP + dUMP + H+  (cytosol)
   Genes: Tk1

25. (No1)
   5,10-methylene-THF + dUMP + 5.787e-06 prot_P07607 => dihydrofolate + dTMP  (cytosol)
   Genes: Tyms

26. (reversible) (No1)
   dihydrofolate + dTMP + 5.787e-06 prot_P07607 => 5,10-methylene-THF + dUMP  (cytosol)
   Genes: Tyms

27. (arm)
   dTMP + H2O => pmet_MA-R04056  (cytosol)
   Genes: Acpp or Nt5c or Nt5c1a or Nt5c1b or Nt5c2 or Nt5c3 or Nt5c3b or Nt5e or Nt5m or Rbak

28. (No1)
   0.00023148 prot_Q8CE08 + pmet_MA-R04056 => Pi + thymidine  (cytosol)
   Genes: Acpp

29. (reversible) (arm)
   Pi + thymidine => pmet_MA-R04485_REV  (cytosol)
   Genes: Pnp or Tymp

30. (reversible) (No1)
   5.8727e-06 prot_P23492 + pmet_MA-R04485_REV => 2-deoxy-D-ribose-1-phosphate + thymine  (cytosol)
   Genes: Pnp

31. MA-R08072
   2-deoxy-D-ribose-1-phosphate + H2O => deoxyribose + Pi  (cytosol)

32. (arm)
   2-deoxy-D-ribose-1-phosphate + thymine => pmet_MA-R04485  (cytosol)
   Genes: Pnp or Tymp

33. (No1)
   5.8727e-06 prot_P23492 + pmet_MA-R04485 => Pi + thymidine  (cytosol)
   Genes: Pnp

34. (No2)
   3.3875e-05 prot_Q99N42 + pmet_MA-R04485 => Pi + thymidine  (cytosol)
   Genes: Tymp

35. (No1)
   H+ + NADH + thymine + 0.00017361 prot_Q8CHR6 => dihydrothymine + NAD+  (cytosol)
   Genes: Dpyd

36. (No1)
   dihydrothymine + H2O + 6.1728e-07 prot_Q9EQF5 => 3-ureidoisobutyrate + H+  (cytosol)
   Genes: Dpys

37. (No1)
   3-ureidoisobutyrate + H+ + H2O + 0.00046296 prot_Q8VC97 => CO2 + D-3-amino-isobutanoate + NH3  (cytosol)
   Genes: Upb1

38. Beta-Ureidopropionase (D-3-Amino-Isobutanoate Forming) (No1)
   3-ureidoisobutyrate + 2 H+ + H2O + 0.00046296 prot_Q8VC97 => CO2 + D-3-amino-isobutanoate + NH4+  (cytosol)
   Genes: Upb1

39. (No1)
   H+ + NADPH + thymine + 0.00017361 prot_Q8CHR6 => dihydrothymine + NADP+  (cytosol)
   Genes: Dpyd

40. (reversible) (No2)
   3.3875e-05 prot_Q99N42 + pmet_MA-R04485_REV => 2-deoxy-D-ribose-1-phosphate + thymine  (cytosol)
   Genes: Tymp

41. (No2)
   0.00023148 prot_Q9JM14 + pmet_MA-R04056 => Pi + thymidine  (cytosol)
   Genes: Nt5c

42. (No3)
   0.00023148 prot_A3KFX0 + pmet_MA-R04056 => Pi + thymidine  (cytosol)
   Genes: Nt5c1a

43. (No4)
   0.00023148 prot_Q91YE9 + pmet_MA-R04056 => Pi + thymidine  (cytosol)
   Genes: Nt5c1b

44. (No5)
   0.00023148 prot_Q3V1L4 + pmet_MA-R04056 => Pi + thymidine  (cytosol)
   Genes: Nt5c2

45. (No6)
   0.00023148 prot_Q9D020 + pmet_MA-R04056 => Pi + thymidine  (cytosol)
   Genes: Nt5c3

46. (No7)
   0.00023148 prot_Q3UFY7 + pmet_MA-R04056 => Pi + thymidine  (cytosol)
   Genes: Nt5c3b

47. (No8)
   0.00023148 prot_Q61503 + pmet_MA-R04056 => Pi + thymidine  (cytosol)
   Genes: Nt5e

48. (No9)
   0.00023148 prot_Q8VCE6 + pmet_MA-R04056 => Pi + thymidine  (cytosol)
   Genes: Nt5m

49. (No10)
   0.00023148 prot_Q8BQC8 + pmet_MA-R04056 => Pi + thymidine  (cytosol)
   Genes: Rbak

50. (reversible) (No1)
   ATP + dTMP + 9.2593e-05 prot_P97930 => ADP + dTDP  (cytosol)
   Genes: Dtymk

51. (No1)
   ADP + dTDP + 5.787e-05 prot_P97930 => ATP + dTMP  (cytosol)
   Genes: Dtymk

52. (arm)
   dTDP + H+ + PEP => pmet_MA-R06627  (cytosol)
   Genes: Pklr or Pkm

53. (No1)
   2.3501e-07 prot_P53657 + pmet_MA-R06627 => dTTP + pyruvate  (cytosol)
   Genes: Pklr

54. (arm)
   dADP + dTTP => pmet_MA-R06614  (cytosol)
   Genes: Nme1 or Nme2 or Nme3 or Nme4 or Nme5 or Nme6 or Nme7

55. (No1)
   3.1584e-07 prot_P15532 + pmet_MA-R06614 => dATP + dTDP  (cytosol)
   Genes: Nme1

56. (reversible) (arm)
   dATP + dTDP => pmet_MA-R06614_REV  (cytosol)
   Genes: Nme1 or Nme2 or Nme3 or Nme4 or Nme5 or Nme6 or Nme7

57. (reversible) (No1)
   3.1584e-07 prot_P15532 + pmet_MA-R06614_REV => dADP + dTTP  (cytosol)
   Genes: Nme1

58. (arm)
   ADP + dTTP => pmet_MA-R04635  (cytosol)
   Genes: Nme1 or Nme2 or Nme3 or Nme4 or Nme5 or Nme6 or Nme7

59. (No1)
   3.5476e-07 prot_P15532 + pmet_MA-R04635 => ATP + dTDP  (cytosol)
   Genes: Nme1

60. (reversible) (arm)
   ATP + dTDP => pmet_MA-R04635_REV  (cytosol)
   Genes: Nme1 or Nme2 or Nme3 or Nme4 or Nme5 or Nme6 or Nme7

61. (reversible) (No1)
   3.1584e-07 prot_P15532 + pmet_MA-R04635_REV => ADP + dTTP  (cytosol)
   Genes: Nme1

62. (reversible) (arm)
   dTTP + pyruvate => pmet_MA-R06627_REV  (cytosol)
   Genes: Pklr or Pkm

63. (reversible) (No1)
   2.3501e-07 prot_P53657 + pmet_MA-R06627_REV => dTDP + H+ + PEP  (cytosol)
   Genes: Pklr

64. (arm)
   H+ + PEP + UDP => pmet_MA-R04210  (cytosol)
   Genes: Pklr or Pkm

65. (No1)
   2.3501e-07 prot_P53657 + pmet_MA-R04210 => pyruvate + UTP  (cytosol)
   Genes: Pklr

66. (arm)
   ADP + UTP => pmet_MA-R04006  (cytosol)
   Genes: Nme1 or Nme2 or Nme3 or Nme4 or Nme5 or Nme6 or Nme7

67. (No1)
   3.5476e-07 prot_P15532 + pmet_MA-R04006 => ATP + UDP  (cytosol)
   Genes: Nme1

68. (No2)
   1.055e-07 prot_Q01768 + pmet_MA-R04006 => ATP + UDP  (cytosol)
   Genes: Nme2

69. (No3)
   3.5476e-07 prot_Q9WV85 + pmet_MA-R04006 => ATP + UDP  (cytosol)
   Genes: Nme3

70. (No4)
   3.5476e-07 prot_Q9WV84 + pmet_MA-R04006 => ATP + UDP  (cytosol)
   Genes: Nme4

71. (No5)
   1.055e-07 prot_Q99MH5 + pmet_MA-R04006 => ATP + UDP  (cytosol)
   Genes: Nme5

72. (No6)
   3.5476e-07 prot_O88425 + pmet_MA-R04006 => ATP + UDP  (cytosol)
   Genes: Nme6

73. (No7)
   3.5476e-07 prot_Q9QXL8 + pmet_MA-R04006 => ATP + UDP  (cytosol)
   Genes: Nme7

74. (arm)
   ATP + NH3 + UTP => pmet_MA-R04032  (cytosol)
   Genes: Ctps or Ctps2

75. (No1)
   pmet_MA-R04032 + 4.8478e-05 prot_P70698 => ADP + CTP + H+ + Pi  (cytosol)
   Genes: Ctps

76. (arm)
   ADP + CTP => pmet_MA-R04028  (cytosol)
   Genes: Nme1 or Nme2 or Nme3 or Nme4 or Nme5 or Nme6 or Nme7

77. (No1)
   3.5476e-07 prot_P15532 + pmet_MA-R04028 => ATP + CDP  (cytosol)
   Genes: Nme1

78. (reversible) (arm)
   ATP + CDP => pmet_MA-R04028_REV  (cytosol)
   Genes: Nme1 or Nme2 or Nme3 or Nme4 or Nme5 or Nme6 or Nme7

79. (reversible) (No1)
   3.1584e-07 prot_P15532 + pmet_MA-R04028_REV => ADP + CTP  (cytosol)
   Genes: Nme1

80. (reversible) (No2)
   3.1584e-07 prot_Q01768 + pmet_MA-R04028_REV => ADP + CTP  (cytosol)
   Genes: Nme2

81. (reversible) (No3)
   3.1584e-07 prot_Q9WV85 + pmet_MA-R04028_REV => ADP + CTP  (cytosol)
   Genes: Nme3

82. (reversible) (No4)
   3.1584e-07 prot_Q9WV84 + pmet_MA-R04028_REV => ADP + CTP  (cytosol)
   Genes: Nme4

83. (reversible) (No5)
   3.1584e-07 prot_Q99MH5 + pmet_MA-R04028_REV => ADP + CTP  (cytosol)
   Genes: Nme5

84. (reversible) (No6)
   3.1584e-07 prot_O88425 + pmet_MA-R04028_REV => ADP + CTP  (cytosol)
   Genes: Nme6

85. (reversible) (No7)
   3.1584e-07 prot_Q9QXL8 + pmet_MA-R04028_REV => ADP + CTP  (cytosol)
   Genes: Nme7

86. (No2)
   3.5476e-07 prot_Q01768 + pmet_MA-R04028 => ATP + CDP  (cytosol)
   Genes: Nme2

87. (No3)
   3.5476e-07 prot_Q9WV85 + pmet_MA-R04028 => ATP + CDP  (cytosol)
   Genes: Nme3

88. (No4)
   3.5476e-07 prot_Q9WV84 + pmet_MA-R04028 => ATP + CDP  (cytosol)
   Genes: Nme4

89. (No5)
   3.5476e-07 prot_Q99MH5 + pmet_MA-R04028 => ATP + CDP  (cytosol)
   Genes: Nme5

90. (No6)
   3.5476e-07 prot_O88425 + pmet_MA-R04028 => ATP + CDP  (cytosol)
   Genes: Nme6

91. (No7)
   3.5476e-07 prot_Q9QXL8 + pmet_MA-R04028 => ATP + CDP  (cytosol)
   Genes: Nme7

92. (No2)
   pmet_MA-R04032 + 4.8478e-05 prot_P70303 => ADP + CTP + H+ + Pi  (cytosol)
   Genes: Ctps2

93. (arm)
   ATP + glutamine + H2O + UTP => pmet_MA-R04194  (cytosol)
   Genes: Ctps or Ctps2

94. (No1)
   5.0505e-05 prot_P70698 + pmet_MA-R04194 => ADP + CTP + glutamate + 2 H+ + Pi  (cytosol)
   Genes: Ctps

95. (No2)
   5.0505e-05 prot_P70303 + pmet_MA-R04194 => ADP + CTP + glutamate + 2 H+ + Pi  (cytosol)
   Genes: Ctps2

96. (No2)
   2.3501e-07 prot_P52480 + pmet_MA-R04210 => pyruvate + UTP  (cytosol)
   Genes: Pkm

97. (reversible) (No2)
   2.3501e-07 prot_P52480 + pmet_MA-R06627_REV => dTDP + H+ + PEP  (cytosol)
   Genes: Pkm

98. (reversible) (No2)
   3.1584e-07 prot_Q01768 + pmet_MA-R04635_REV => ADP + dTTP  (cytosol)
   Genes: Nme2

99. (reversible) (No3)
   3.1584e-07 prot_Q9WV85 + pmet_MA-R04635_REV => ADP + dTTP  (cytosol)
   Genes: Nme3

100. (reversible) (No4)
   3.1584e-07 prot_Q9WV84 + pmet_MA-R04635_REV => ADP + dTTP  (cytosol)
   Genes: Nme4

101. (reversible) (No5)
   3.1584e-07 prot_Q99MH5 + pmet_MA-R04635_REV => ADP + dTTP  (cytosol)
   Genes: Nme5

102. (reversible) (No6)
   3.1584e-07 prot_O88425 + pmet_MA-R04635_REV => ADP + dTTP  (cytosol)
   Genes: Nme6

103. (reversible) (No7)
   3.1584e-07 prot_Q9QXL8 + pmet_MA-R04635_REV => ADP + dTTP  (cytosol)
   Genes: Nme7

104. (No2)
   1.055e-07 prot_Q01768 + pmet_MA-R04635 => ATP + dTDP  (cytosol)
   Genes: Nme2

105. (No3)
   3.5476e-07 prot_Q9WV85 + pmet_MA-R04635 => ATP + dTDP  (cytosol)
   Genes: Nme3

106. (No4)
   3.5476e-07 prot_Q9WV84 + pmet_MA-R04635 => ATP + dTDP  (cytosol)
   Genes: Nme4

107. (No5)
   1.055e-07 prot_Q99MH5 + pmet_MA-R04635 => ATP + dTDP  (cytosol)
   Genes: Nme5

108. (No6)
   3.5476e-07 prot_O88425 + pmet_MA-R04635 => ATP + dTDP  (cytosol)
   Genes: Nme6

109. (No7)
   3.5476e-07 prot_Q9QXL8 + pmet_MA-R04635 => ATP + dTDP  (cytosol)
   Genes: Nme7

110. (reversible) (No2)
   3.1584e-07 prot_Q01768 + pmet_MA-R06614_REV => dADP + dTTP  (cytosol)
   Genes: Nme2

111. (reversible) (No3)
   3.1584e-07 prot_Q9WV85 + pmet_MA-R06614_REV => dADP + dTTP  (cytosol)
   Genes: Nme3

112. (reversible) (No4)
   3.1584e-07 prot_Q9WV84 + pmet_MA-R06614_REV => dADP + dTTP  (cytosol)
   Genes: Nme4

113. (reversible) (No5)
   3.1584e-07 prot_Q99MH5 + pmet_MA-R06614_REV => dADP + dTTP  (cytosol)
   Genes: Nme5

114. (reversible) (No6)
   3.1584e-07 prot_O88425 + pmet_MA-R06614_REV => dADP + dTTP  (cytosol)
   Genes: Nme6

115. (reversible) (No7)
   3.1584e-07 prot_Q9QXL8 + pmet_MA-R06614_REV => dADP + dTTP  (cytosol)
   Genes: Nme7

116. (No2)
   3.1584e-07 prot_Q01768 + pmet_MA-R06614 => dATP + dTDP  (cytosol)
   Genes: Nme2

117. (No3)
   3.1584e-07 prot_Q9WV85 + pmet_MA-R06614 => dATP + dTDP  (cytosol)
   Genes: Nme3

118. (No4)
   3.1584e-07 prot_Q9WV84 + pmet_MA-R06614 => dATP + dTDP  (cytosol)
   Genes: Nme4

119. (No5)
   3.1584e-07 prot_Q99MH5 + pmet_MA-R06614 => dATP + dTDP  (cytosol)
   Genes: Nme5

120. (No6)
   3.1584e-07 prot_O88425 + pmet_MA-R06614 => dATP + dTDP  (cytosol)
   Genes: Nme6

121. (No7)
   3.1584e-07 prot_Q9QXL8 + pmet_MA-R06614 => dATP + dTDP  (cytosol)
   Genes: Nme7

122. (No2)
   2.3501e-07 prot_P52480 + pmet_MA-R06627 => dTTP + pyruvate  (cytosol)
   Genes: Pkm

123. (No2)
   0.00023148 prot_Q8VCE6 + pmet_MA-R04642 => deoxyuridine + Pi  (cytosol)
   Genes: Nt5m

124. (arm)
   ADP + dUTP => pmet_MA-R04673  (cytosol)
   Genes: Nme1 or Nme2 or Nme3 or Nme4 or Nme5 or Nme6 or Nme7

125. (No1)
   3.5476e-07 prot_P15532 + pmet_MA-R04673 => ATP + dUDP  (cytosol)
   Genes: Nme1

126. (No2)
   1.055e-07 prot_Q01768 + pmet_MA-R04673 => ATP + dUDP  (cytosol)
   Genes: Nme2

127. (No3)
   3.5476e-07 prot_Q9WV85 + pmet_MA-R04673 => ATP + dUDP  (cytosol)
   Genes: Nme3

128. (No4)
   3.5476e-07 prot_Q9WV84 + pmet_MA-R04673 => ATP + dUDP  (cytosol)
   Genes: Nme4

129. (No5)
   1.055e-07 prot_Q99MH5 + pmet_MA-R04673 => ATP + dUDP  (cytosol)
   Genes: Nme5

130. (No6)
   3.5476e-07 prot_O88425 + pmet_MA-R04673 => ATP + dUDP  (cytosol)
   Genes: Nme6

131. (No7)
   3.5476e-07 prot_Q9QXL8 + pmet_MA-R04673 => ATP + dUDP  (cytosol)
   Genes: Nme7

132. (arm)
   cytidine + dUTP => pmet_MA-R04676  (cytosol)
   Genes: Uck1 or Uck2 or Uckl1

133. (No1)
   8.6806e-05 prot_P52623 + pmet_MA-R04676 => CMP + dUDP + H+  (cytosol)
   Genes: Uck1

134. (No2)
   8.6806e-05 prot_Q99PM9 + pmet_MA-R04676 => CMP + dUDP + H+  (cytosol)
   Genes: Uck2

135. (No3)
   8.6806e-05 prot_Q91YL3 + pmet_MA-R04676 => CMP + dUDP + H+  (cytosol)
   Genes: Uckl1

136. (reversible) (No2)
   3.1584e-07 prot_Q01768 + pmet_MA-R04673_REV => ADP + dUTP  (cytosol)
   Genes: Nme2

137. (reversible) (No3)
   3.1584e-07 prot_Q9WV85 + pmet_MA-R04673_REV => ADP + dUTP  (cytosol)
   Genes: Nme3

138. (reversible) (No4)
   3.1584e-07 prot_Q9WV84 + pmet_MA-R04673_REV => ADP + dUTP  (cytosol)
   Genes: Nme4

139. (reversible) (No5)
   3.1584e-07 prot_Q99MH5 + pmet_MA-R04673_REV => ADP + dUTP  (cytosol)
   Genes: Nme5

140. (reversible) (No6)
   3.1584e-07 prot_O88425 + pmet_MA-R04673_REV => ADP + dUTP  (cytosol)
   Genes: Nme6

141. (reversible) (No7)
   3.1584e-07 prot_Q9QXL8 + pmet_MA-R04673_REV => ADP + dUTP  (cytosol)
   Genes: Nme7

142. (No2)
   8.6806e-05 prot_Q99PM9 + pmet_MA-R05352 => dUDP + H+ + UMP  (cytosol)
   Genes: Uck2

143. (No3)
   8.6806e-05 prot_Q91YL3 + pmet_MA-R05352 => dUDP + H+ + UMP  (cytosol)
   Genes: Uckl1

144. (reversible) (No2)
   5.8727e-06 prot_Q8CGR7 + pmet_MA-R04579_REV => Pi + uridine  (cytosol)
   Genes: Upp2

145. (reversible) (No1)
   H+ + NADPH + uracil + 0.00017361 prot_Q8CHR6 => 5,6-Dihydrouracil + NADP+  (cytosol)
   Genes: Dpyd

146. (No1)
   5,6-Dihydrouracil + NADP+ + 0.00017361 prot_Q8CHR6 => H+ + NADPH + uracil  (cytosol)
   Genes: Dpyd

147. (reversible) (No1)
   ribose-5-phosphate + uracil + 9.8155e-07 prot_Q9CWX4 => H2O + pseudouridine-5-phosphate  (cytosol)
   Genes: Rpusd4

148. (No1)
   H2O + pseudouridine-5-phosphate + 9.8155e-07 prot_Q9CWX4 => ribose-5-phosphate + uracil  (cytosol)
   Genes: Rpusd4

149. (arm)
   5,6-Dihydrouracil + H2O => pmet_MA-R04346  (cytosol)
   Genes: Dpys or Dpysl2 or Dpysl3

150. (No1)
   pmet_MA-R04346 + 6.1728e-07 prot_Q9EQF5 => 3-ureidopropionate + H+  (cytosol)
   Genes: Dpys

151. (No2)
   pmet_MA-R04346 + 6.1728e-07 prot_O08553 => 3-ureidopropionate + H+  (cytosol)
   Genes: Dpysl2

152. (No3)
   pmet_MA-R04346 + 6.1728e-07 prot_Q62188 => 3-ureidopropionate + H+  (cytosol)
   Genes: Dpysl3

153. (No2)
   pmet_MA-R04579 + 5.8727e-06 prot_Q8CGR7 => ribose-1-phosphate + uracil  (cytosol)
   Genes: Upp2

154. (No2)
   0.00023148 prot_A3KFX0 + pmet_MA-R03970 => Pi + uridine  (cytosol)
   Genes: Nt5c1a

155. (No3)
   0.00023148 prot_Q91YE9 + pmet_MA-R03970 => Pi + uridine  (cytosol)
   Genes: Nt5c1b

156. (No4)
   0.00023148 prot_Q3V1L4 + pmet_MA-R03970 => Pi + uridine  (cytosol)
   Genes: Nt5c2

157. (No5)
   0.00023148 prot_Q9D020 + pmet_MA-R03970 => Pi + uridine  (cytosol)
   Genes: Nt5c3

158. (No6)
   0.00023148 prot_Q3UFY7 + pmet_MA-R03970 => Pi + uridine  (cytosol)
   Genes: Nt5c3b

159. (No7)
   0.00023148 prot_Q61503 + pmet_MA-R03970 => Pi + uridine  (cytosol)
   Genes: Nt5e

160. (No8)
   0.00023148 prot_Q8VCE6 + pmet_MA-R03970 => Pi + uridine  (cytosol)
   Genes: Nt5m

161. (arm)
   ATP + dUDP => pmet_MA-R04675  (mitochondria)
   Genes: Nme1 or Nme2 or Nme3 or Nme4 or Nme5 or Nme6 or Nme7

162. (No1)
   3.1584e-07 prot_P15532 [cytosol] + pmet_MA-R04675 [mitochondria] => ADP [mitochondria] + dUTP [mitochondria]
   Genes: Nme1

163. Ribonucleoside-Diphosphate Reductase (reversible), EC 1.17.4.1
   dUTP + H2O + oxidized thioredoxin => thioredoxin + UTP  (mitochondria)

164. Ribonucleoside-Diphosphate Reductase, EC 1.17.4.1
   thioredoxin + UTP => dUTP + H2O + oxidized thioredoxin  (mitochondria)

165. (arm)
   dUTP + H2O => pmet_MA-R04643  (mitochondria)
   Genes: Dut or Itpa

166. (No1)
   pmet_MA-R04643 [mitochondria] + 3.0292e-05 prot_P87630 [cytosol] => dUMP [mitochondria] + H+ [mitochondria] + PPi [mitochondria]
   Genes: Dut

167. (No2)
   0.0003655 prot_Q9D892 [cytosol] + pmet_MA-R04643 [mitochondria] => dUMP [mitochondria] + H+ [mitochondria] + PPi [mitochondria]
   Genes: Itpa

168. (arm)
   dUTP + H2O + oxidized thioredoxin => pmet_MA-R06621  (mitochondria)
   Genes: (Rrm1 and Rrm2 and Rrm2b and Txn1) or (Rrm1 and Rrm2 and Rrm2b and Txn2)

169. (No1)
   0.00095785 prot_P07742 [cytosol] + 0.00095785 prot_P10639 [cytosol] + 0.00095785 prot_P11157 [cytosol] + 0.00095785 prot_Q6PEE3 [cytosol] + pmet_MA-R06621 [mitochondria] => thioredoxin [mitochondria] + UTP [mitochondria]
   Genes: Rrm1 and Rrm2 and Rrm2b and Txn1

170. (reversible) (arm)
   thioredoxin + UTP => pmet_MA-R06621_REV  (mitochondria)
   Genes: (Rrm1 and Rrm2 and Rrm2b and Txn1) or (Rrm1 and Rrm2 and Rrm2b and Txn2)

171. (reversible) (No1)
   0.00095785 prot_P07742 [cytosol] + 0.00095785 prot_P10639 [cytosol] + 0.00095785 prot_P11157 [cytosol] + 0.00095785 prot_Q6PEE3 [cytosol] + pmet_MA-R06621_REV [mitochondria] => dUTP [mitochondria] + H2O [mitochondria] + oxidized thioredoxin [mitochondria]
   Genes: Rrm1 and Rrm2 and Rrm2b and Txn1

172. (reversible) (No2)
   0.00095785 prot_P07742 [cytosol] + 0.00095785 prot_P11157 [cytosol] + 0.00095785 prot_Q6PEE3 [cytosol] + 0.00095785 prot_P97493 [cytosol] + pmet_MA-R06621_REV [mitochondria] => dUTP [mitochondria] + H2O [mitochondria] + oxidized thioredoxin [mitochondria]
   Genes: Rrm1 and Rrm2 and Rrm2b and Txn2

173. (No2)
   0.00095785 prot_P07742 [cytosol] + 0.00095785 prot_P11157 [cytosol] + 0.00095785 prot_Q6PEE3 [cytosol] + 0.00095785 prot_P97493 [cytosol] + pmet_MA-R06621 [mitochondria] => thioredoxin [mitochondria] + UTP [mitochondria]
   Genes: Rrm1 and Rrm2 and Rrm2b and Txn2

174. (No2)
   3.1584e-07 prot_Q01768 [cytosol] + pmet_MA-R04675 [mitochondria] => ADP [mitochondria] + dUTP [mitochondria]
   Genes: Nme2

175. (No3)
   3.1584e-07 prot_Q9WV85 [cytosol] + pmet_MA-R04675 [mitochondria] => ADP [mitochondria] + dUTP [mitochondria]
   Genes: Nme3

176. (No4)
   3.1584e-07 prot_Q9WV84 [cytosol] + pmet_MA-R04675 [mitochondria] => ADP [mitochondria] + dUTP [mitochondria]
   Genes: Nme4

177. (No5)
   3.1584e-07 prot_Q99MH5 [cytosol] + pmet_MA-R04675 [mitochondria] => ADP [mitochondria] + dUTP [mitochondria]
   Genes: Nme5

178. (No6)
   3.1584e-07 prot_O88425 [cytosol] + pmet_MA-R04675 [mitochondria] => ADP [mitochondria] + dUTP [mitochondria]
   Genes: Nme6

179. (No7)
   3.1584e-07 prot_Q9QXL8 [cytosol] + pmet_MA-R04675 [mitochondria] => ADP [mitochondria] + dUTP [mitochondria]
   Genes: Nme7

180. (arm)
   H+ + NADPH + oxidized thioredoxin => pmet_MA-R03931  (cytosol)
   Genes: Txnrd1 or Txnrd2 or Txnrd3

181. (No1)
   pmet_MA-R03931 + 5.7368e-06 prot_Q9JMH6 => NADP+ + thioredoxin  (cytosol)
   Genes: Txnrd1

182. (No2)
   pmet_MA-R03931 + 5.7368e-06 prot_Q9JLT4 => NADP+ + thioredoxin  (cytosol)
   Genes: Txnrd2

183. (No3)
   pmet_MA-R03931 + 5.7368e-06 prot_Q99MD6 => NADP+ + thioredoxin  (cytosol)
   Genes: Txnrd3

184. (No1)
   ADP + UDP + 1.4775e-06 prot_Q9DBP5 => ATP + UMP  (cytosol)
   Genes: Cmpk1

185. (No1)
   2 ATP + glutamine + H2O + HCO3- + 0.0001634 prot_B2RQC6 => 2 ADP + carbamoyl-phosphate + glutamate + 2 H+ + Pi  (cytosol)
   Genes: Cad

186. (reversible) (No1)
   aspartate + carbamoyl-phosphate + 6.1728e-07 prot_B2RQC6 => H+ + N-carbamoyl-L-aspartate + Pi  (cytosol)
   Genes: Cad

187. (No1)
   H+ + N-carbamoyl-L-aspartate + Pi + 6.1728e-07 prot_B2RQC6 => aspartate + carbamoyl-phosphate  (cytosol)
   Genes: Cad

188. (reversible) (No1)
   H+ + N-carbamoyl-L-aspartate + 6.1728e-07 prot_B2RQC6 => (S)-dihydroorotate + H2O  (cytosol)
   Genes: Cad

189. (No1)
   (S)-dihydroorotate + H2O + 6.1728e-07 prot_B2RQC6 => H+ + N-carbamoyl-L-aspartate  (cytosol)
   Genes: Cad

190. (No1)
   (S)-dihydroorotate [cytosol] + ubiquinone [mitochondria] + 3.9124e-06 prot_O35435 [cytosol] => orotate [cytosol] + ubiquinol [mitochondria]
   Genes: Dhodh

191. (reversible) (No1)
   orotate + PRPP + 3.4294e-05 prot_P13439 => orotidine-5-phosphate + PPi  (cytosol)
   Genes: Umps

192. (No1)
   H+ + orotidine-5-phosphate + 3.4294e-05 prot_P13439 => CO2 + UMP  (cytosol)
   Genes: Umps

193. (No1)
   orotidine-5-phosphate + PPi + 3.4294e-05 prot_P13439 => orotate + PRPP  (cytosol)
   Genes: Umps

194. (reversible) (No1)
   orotate [cytosol] + ubiquinol [mitochondria] + 3.9124e-06 prot_O35435 [cytosol] => (S)-dihydroorotate [cytosol] + ubiquinone [mitochondria]
   Genes: Dhodh

195. (arm)
   H2O + UDP => pmet_MA-R04059  (endoplasmic reticulum)
   Genes: Cant1 or Entpd1 or Entpd2 or Entpd3 or Entpd4b or Entpd5 or Entpd6 or Entpd8

196. (No1)
   3.4336e-06 prot_Q8VCF1 [cytosol] + pmet_MA-R04059 [endoplasmic reticulum] => H+ [endoplasmic reticulum] + Pi [endoplasmic reticulum] + UMP [endoplasmic reticulum]
   Genes: Cant1

197. (No2)
   3.4336e-06 prot_P55772 [cytosol] + pmet_MA-R04059 [endoplasmic reticulum] => H+ [endoplasmic reticulum] + Pi [endoplasmic reticulum] + UMP [endoplasmic reticulum]
   Genes: Entpd1

198. (No3)
   3.4336e-06 prot_O55026 [cytosol] + pmet_MA-R04059 [endoplasmic reticulum] => H+ [endoplasmic reticulum] + Pi [endoplasmic reticulum] + UMP [endoplasmic reticulum]
   Genes: Entpd2

199. (No4)
   3.4336e-06 prot_Q9WUZ9 [cytosol] + pmet_MA-R04059 [endoplasmic reticulum] => H+ [endoplasmic reticulum] + Pi [endoplasmic reticulum] + UMP [endoplasmic reticulum]

200. (No5)
   3.4336e-06 prot_Q3U0P5 [cytosol] + pmet_MA-R04059 [endoplasmic reticulum] => H+ [endoplasmic reticulum] + Pi [endoplasmic reticulum] + UMP [endoplasmic reticulum]
   Genes: Entpd5

201. (No6)
   3.4336e-06 prot_Q8K0L2 [cytosol] + pmet_MA-R04059 [endoplasmic reticulum] => H+ [endoplasmic reticulum] + Pi [endoplasmic reticulum] + UMP [endoplasmic reticulum]
   Genes: Entpd6

202. (arm)
   H2O + UDP => pmet_MA-R04060  (extracellular)
   Genes: Cant1 or Entpd1 or Entpd2 or Entpd3 or Entpd4b or Entpd5 or Entpd6 or Entpd8

203. (No1)
   3.4336e-06 prot_Q8VCF1 [cytosol] + pmet_MA-R04060 [extracellular] => H+ [extracellular] + Pi [extracellular] + UMP [extracellular]
   Genes: Cant1

204. (No2)
   3.4336e-06 prot_P55772 [cytosol] + pmet_MA-R04060 [extracellular] => H+ [extracellular] + Pi [extracellular] + UMP [extracellular]
   Genes: Entpd1

205. (No3)
   3.4336e-06 prot_O55026 [cytosol] + pmet_MA-R04060 [extracellular] => H+ [extracellular] + Pi [extracellular] + UMP [extracellular]
   Genes: Entpd2

206. (No4)
   3.4336e-06 prot_Q9WUZ9 [cytosol] + pmet_MA-R04060 [extracellular] => H+ [extracellular] + Pi [extracellular] + UMP [extracellular]

207. (No5)
   3.4336e-06 prot_Q3U0P5 [cytosol] + pmet_MA-R04060 [extracellular] => H+ [extracellular] + Pi [extracellular] + UMP [extracellular]
   Genes: Entpd5

208. (No6)
   3.4336e-06 prot_Q8K0L2 [cytosol] + pmet_MA-R04060 [extracellular] => H+ [extracellular] + Pi [extracellular] + UMP [extracellular]
   Genes: Entpd6

209. (arm)
   H2O + UDP-glucose => pmet_MA-R04127  (cytosol)
   Genes: Enpp1 or Enpp3 or Nudt14

210. (No1)
   pmet_MA-R04127 + 2.9551e-07 prot_P06802 => glucose-1-phosphate + 2 H+ + UMP  (cytosol)
   Genes: Enpp1

211. (No2)
   pmet_MA-R04127 + 2.9551e-07 prot_Q6DYE8 => glucose-1-phosphate + 2 H+ + UMP  (cytosol)
   Genes: Enpp3